Amino Acid Metabolism in an organism or community that the file does not name
Subsystem of T_maritima_iLJ478 (ankueken/network_reduction_by_balanced_complexes), a genome-scale metabolic model of an organism or community that the file does not name. It holds 3 reactions.
The model file names no subsystems; reactions are grouped by the subsystem or pathway that their identifiers have in BiGG, VMH, KEGG or MetaCyc, so a group may be only a fragment of its pathway.

1. Pyridoxal-5-phosphate synthase
   Glyceraldehyde 3-phosphate + L-Glutamine + Alpha-D-Ribose 5-phosphate → L-Glutamate + H+ + 3 H2O + Phosphate + Pyridoxal 5'-phosphate  (cytosol)

2. Ornithine transacetylase, EC 2.3.1.35
   L-Glutamate + N2-Acetyl-L-ornithine → N-Acetyl-L-glutamate + Ornithine  (cytosol)

3. Ornithine transacetylase, EC 2.3.1.35
   N-Acetyl-L-glutamate + Ornithine → L-Glutamate + N2-Acetyl-L-ornithine  (cytosol)